Tyrosine metabolism in Lactobacillus sp. UMNPBX14
Subsystem of Lactobacillus sp. UMNPBX14 (Tjmoutinho/Lactobacillus), a genome-scale metabolic model of Lactobacillus sp. UMNPBX14. It holds 4 reactions and 5 genes.
The model file names no subsystems; reactions are grouped by the subsystem or pathway that their identifiers have in BiGG, VMH, KEGG or MetaCyc, so a group may be only a fragment of its pathway.

reaction | equation | compartment | EC | gene rule | PMID
L-tyrosine carboxy-lyase (tyramine-forming) | H+ + L-Tyrosine → CO2 + Tyramine | cytosol | 4.1.1.25, 4.1.1.28 | 2042033_._3_._peg_._1230 | -
3,4-Dihydroxy-L-phenylalanine carboxy-lyase | H+ + L-Dopa ⇌ CO2 + Dopamine | cytosol | 4.1.1.25, 4.1.1.28 | 2042033_._3_._peg_._1230 | -
4-Hydroxyphenylpyruvate:oxygen oxidoreductase (decarboxylating) | O2 + 2 p-hydroxyphenylpyruvate ⇌ 2 CO2 + 2 4-Hydroxyphenylacetate | cytosol | 1.2.3.13 | 2042033_._3_._peg_._1977 | -
3,4-Dihydroxyphenylethyleneglycol:NAD+ oxidoreductase | NAD + 3,4-Dihydroxyphenylethyleneglycol ⇌ NADH + H+ + 3,4-Dihydroxymandelaldehyde | cytosol | 1.1.1.1 | 2042033_._3_._peg_._1309 or 2042033_._3_._peg_._1310 or 2042033_._3_._peg_._1549 | -